model (SysBioChalmers/EnzymeConstrained_humanModels): Estrogen metabolism
Organism: Homo sapiens
58 reactions and 66 genes.

1. Unspecific Monooxygenase, EC 1.14.14.1
   2 H+ + O2 + testosterone -> 19-hydroxytestosterone + H2O  (cytosol)
   Genes: CYP3A43 or CYP2D6 or CYP3A5 or CYP2C18 or CYP2E1 or CYP2J2 or CYP19A1 or CYP1B1 or CYP2C9 or CYP2C8 or CYP1A1 or CYP1A2 or CYP4B1 or CYP2U1 or CYP3A4 or CYP3A7 or CYP2S1 or CYP4F11 or CYP4Z1 or CYP4F12 or CYP4X1 or CYP4F8 or CYP2B6 or CYP2F1 or CYP2A13 or CYP2A7 or CYP2A6

2. HMR_2030, EC 1.14.14.1
   19-hydroxytestosterone + 2 H+ + O2 -> 19-oxo-testosterone + 2 H2O  (cytosol)
   Genes: CYP3A43 or CYP2D6 or CYP3A5 or CYP2C18 or CYP2E1 or CYP2J2 or CYP19A1 or CYP1B1 or CYP2C9 or CYP2C8 or CYP1A1 or CYP1A2 or CYP4B1 or CYP2U1 or CYP3A4 or CYP3A7 or CYP2S1 or CYP4F11 or CYP4Z1 or CYP4F12 or CYP4X1 or CYP4F8 or CYP2B6 or CYP2F1 or CYP2A13 or CYP2A7 or CYP2A6

3. HMR_2031, EC 1.14.14.1
   19-oxo-testosterone + 2 H+ + O2 -> estradiol-17beta + formate + H2O  (cytosol)
   Genes: CYP3A43 or CYP2D6 or CYP3A5 or CYP2C18 or CYP2E1 or CYP2J2 or CYP19A1 or CYP1B1 or CYP2C9 or CYP2C8 or CYP1A1 or CYP1A2 or CYP4B1 or CYP2U1 or CYP3A4 or CYP3A7 or CYP2S1 or CYP4F11 or CYP4Z1 or CYP4F12 or CYP4X1 or CYP4F8 or CYP2B6 or CYP2F1 or CYP2A13 or CYP2A7 or CYP2A6

4. HMR_2042, EC 1.14.14.1
   estradiol-17beta + H+ + NADPH + O2 -> 2-hydroxyestradiol-17beta + H2O + NADP+  (cytosol)
   Genes: CYP3A43 or CYP2D6 or CYP3A5 or CYP2C18 or CYP2E1 or CYP2J2 or CYP19A1 or CYP1B1 or CYP2C9 or CYP2C8 or CYP1A1 or CYP1A2 or CYP4B1 or CYP2U1 or CYP3A4 or CYP3A7 or CYP2S1 or CYP4F11 or CYP4Z1 or CYP4F12 or CYP4X1 or CYP4F8 or CYP2B6 or CYP2F1 or CYP2A13 or CYP2A7 or CYP2A6
   Evidence: PMID 9380738

5. HMR_2044, EC 2.1.1.6
   2-hydroxy-3-methoxy-17beta-estradiol + H+ + SAH <-> 2-hydroxyestradiol-17beta + SAM  (cytosol)
   Genes: COMT or LRRC51
   Evidence: PMID 9380738, 11559542

6. HMR_2045, EC 2.1.1.6
   2-hydroxyestradiol-17beta + SAM <-> 2-methoxyestradiol-17beta + H+ + SAH  (cytosol)
   Genes: COMT or LRRC51
   Evidence: PMID 11559542

7. HMR_2099, EC 1.11.1.7, 1.11.1.8, 1.11.2.2
   17beta-estradiol-2,3-semiquinone + 2 H+ + H2O <-> 2-hydroxyestradiol-17beta + H2O2  (cytosol)
   Genes: MPO or TPO or PRDX6 or EPX or LPO

8. HMR_2046, EC 1.14.13.67
   estradiol-17beta + H+ + NADPH + O2 -> 4-hydroxy-17beta-estradiol + H2O + NADP+  (cytosol)
   Genes: CYP3A4
   Evidence: PMID 1449532, 9380738

9. HMR_2048, EC 2.1.1.6
   4-hydroxy-17beta-estradiol + SAM <-> 4-methoxy-17beta-estradiol + H+ + SAH  (cytosol)
   Genes: COMT or LRRC51
   Evidence: PMID 9380738, 11559542

10. Peroxidase, EC 1.11.1.7, 1.11.1.8, 1.11.2.2
   17beta-estradiol-3,4-semiquinone + 2 H2O <-> 4-hydroxy-17beta-estradiol + H2O2  (cytosol)
   Genes: MPO or TPO or PRDX6 or EPX or LPO

11. HMR_2032, EC 1.14.14.1
   4-androstene-3,17-dione + 2 H+ + O2 -> 19-hydroxyandrostenedione + H2O  (cytosol)
   Genes: CYP3A43 or CYP2D6 or CYP3A5 or CYP2C18 or CYP2E1 or CYP2J2 or CYP19A1 or CYP1B1 or CYP2C9 or CYP2C8 or CYP1A1 or CYP1A2 or CYP4B1 or CYP2U1 or CYP3A4 or CYP3A7 or CYP2S1 or CYP4F11 or CYP4Z1 or CYP4F12 or CYP4X1 or CYP4F8 or CYP2B6 or CYP2F1 or CYP2A13 or CYP2A7 or CYP2A6

12. HMR_2033, EC 1.14.14.1
   19-hydroxyandrostenedione + 2 H+ + O2 -> 19-oxoandrostenedione + 2 H2O  (cytosol)
   Genes: CYP3A43 or CYP2D6 or CYP3A5 or CYP2C18 or CYP2E1 or CYP2J2 or CYP19A1 or CYP1B1 or CYP2C9 or CYP2C8 or CYP1A1 or CYP1A2 or CYP4B1 or CYP2U1 or CYP3A4 or CYP3A7 or CYP2S1 or CYP4F11 or CYP4Z1 or CYP4F12 or CYP4X1 or CYP4F8 or CYP2B6 or CYP2F1 or CYP2A13 or CYP2A7 or CYP2A6

13. HMR_2034, EC 1.14.14.1
   19-oxoandrostenedione + 2 H+ + O2 -> estrone + formate + H2O  (cytosol)
   Genes: CYP3A43 or CYP2D6 or CYP3A5 or CYP2C18 or CYP2E1 or CYP2J2 or CYP19A1 or CYP1B1 or CYP2C9 or CYP2C8 or CYP1A1 or CYP1A2 or CYP4B1 or CYP2U1 or CYP3A4 or CYP3A7 or CYP2S1 or CYP4F11 or CYP4Z1 or CYP4F12 or CYP4X1 or CYP4F8 or CYP2B6 or CYP2F1 or CYP2A13 or CYP2A7 or CYP2A6

14. HMR_2036, EC 1.1.1.62
   estrone + H+ + NADPH -> estradiol-17beta + NADP+  (cytosol)
   Genes: HSD17B6 or HSD17B2 or HSD17B1 or HSD17B7 or HSD17B12 or HSD17B11 or HSD17B8
   Evidence: PMID 19027824

15. HMR_2037, EC 2.8.2.4
   estrone + PAPS -> estrone 3-sulfate + PAP  (cytosol)
   Genes: SULT1E1

16. HMR_2038, EC 3.1.6.1, 3.1.6.2
   estrone 3-sulfate + H2O -> estrone + H+ + sulfate  (cytosol)
   Genes: ARSD or STS or ARSL

17. HMR_2049, EC 1.14.13.67
   estrone + H+ + NADPH + O2 -> 4-hydroxyestrone + H2O + NADP+  (cytosol)
   Genes: CYP3A4
   Evidence: PMID 9380738, 1449532

18. HMR_2052, EC 2.1.1.6
   4-hydroxyestrone + SAM <-> 4-methoxyestrone + H+ + SAH  (cytosol)
   Genes: COMT or LRRC51
   Evidence: PMID 9380738, 11559542

19. HMR_2076, EC 1.11.1.7, 1.11.1.8, 1.11.2.2
   4-hydroxyestrone + H2O2 <-> estrone-3,4-semiquinone + 2 H+ + H2O  (cytosol)
   Genes: MPO or TPO or PRDX6 or EPX or LPO

20. HMR_2053, EC 1.14.14.1
   estrone + H+ + NADPH + O2 -> 16alpha-hydroxyestrone + H2O + NADP+  (cytosol)
   Genes: CYP3A43 or CYP2D6 or CYP3A5 or CYP2C18 or CYP2E1 or CYP2J2 or CYP19A1 or CYP1B1 or CYP2C9 or CYP2C8 or CYP1A1 or CYP1A2 or CYP4B1 or CYP2U1 or CYP3A4 or CYP3A7 or CYP2S1 or CYP4F11 or CYP4Z1 or CYP4F12 or CYP4X1 or CYP4F8 or CYP2B6 or CYP2F1 or CYP2A13 or CYP2A7 or CYP2A6
   Evidence: PMID 12038704, 10337002

21. HMR_2055, EC 1.14.13.67
   estrone + H+ + NADPH + O2 -> 2-hydroxyestrone + H2O + NADP+  (cytosol)
   Genes: CYP3A4
   Evidence: PMID 9380738, 1449532

22. HMR_2058, EC 2.1.1.6
   2-hydroxyestrone + SAM <-> 2-methoxyestrone + H+ + SAH  (cytosol)
   Genes: COMT or LRRC51
   Evidence: PMID 11559542, 9380738

23. HMR_2060, EC 2.1.1.6
   2-hydroxy-3-methoxyestrone + H+ + SAH <-> 2-hydroxyestrone + SAM  (cytosol)
   Genes: COMT or LRRC51
   Evidence: PMID 9380738, 11559542

24. HMR_2061, EC 1.11.1.7, 1.11.1.8, 1.11.2.2
   2-hydroxyestrone + H2O2 <-> estrone-2,3-semiquinone + 2 H+ + H2O  (cytosol)
   Genes: MPO or TPO or PRDX6 or EPX or LPO

25. HMR_2043, EC 1.14.14.1
   estradiol-17beta + H+ + NADPH + O2 -> 2-hydroxyestradiol-17beta + H2O + NADP+  (endoplasmic reticulum)
   Genes: CYP3A43 or CYP2D6 or CYP3A5 or CYP2C18 or CYP2E1 or CYP2J2 or CYP19A1 or CYP1B1 or CYP2C9 or CYP2C8 or CYP1A1 or CYP1A2 or CYP4B1 or CYP2U1 or CYP3A4 or CYP3A7 or CYP2S1 or CYP4F11 or CYP4Z1 or CYP4F12 or CYP4X1 or CYP4F8 or CYP2B6 or CYP2F1 or CYP2A13 or CYP2A7 or CYP2A6
   Evidence: PMID 9380738

26. HMR_2047, EC 1.14.13.67
   estradiol-17beta + H+ + NADPH + O2 -> 4-hydroxy-17beta-estradiol + H2O + NADP+  (endoplasmic reticulum)
   Genes: CYP3A4
   Evidence: PMID 1449532, 9380738

27. HMR_2051, EC 1.14.13.67
   estrone + H+ + NADPH + O2 -> 4-hydroxyestrone + H2O + NADP+  (endoplasmic reticulum)
   Genes: CYP3A4
   Evidence: PMID 9380738, 1449532

28. HMR_2078, EC 1.11.1.7, 1.11.1.8, 1.11.2.2
   4-hydroxyestrone + H2O2 <-> estrone-3,4-semiquinone + 2 H+ + H2O  (endoplasmic reticulum)
   Genes: MPO or TPO or PRDX6 or EPX or LPO

29. HMR_2054, EC 1.14.14.1
   estrone + H+ + NADPH + O2 -> 16alpha-hydroxyestrone + H2O + NADP+  (endoplasmic reticulum)
   Genes: CYP3A43 or CYP2D6 or CYP3A5 or CYP2C18 or CYP2E1 or CYP2J2 or CYP19A1 or CYP1B1 or CYP2C9 or CYP2C8 or CYP1A1 or CYP1A2 or CYP4B1 or CYP2U1 or CYP3A4 or CYP3A7 or CYP2S1 or CYP4F11 or CYP4Z1 or CYP4F12 or CYP4X1 or CYP4F8 or CYP2B6 or CYP2F1 or CYP2A13 or CYP2A7 or CYP2A6
   Evidence: PMID 12038704, 10337002

30. HMR_2057, EC 1.14.13.67
   estrone + H+ + NADPH + O2 -> 2-hydroxyestrone + H2O + NADP+  (endoplasmic reticulum)
   Genes: CYP3A4
   Evidence: PMID 9380738, 1449532

31. HMR_2059, EC 2.1.1.6
   2-hydroxyestrone + SAM <-> 2-methoxyestrone + H+ + SAH  (endoplasmic reticulum)
   Genes: COMT or LRRC51
   Evidence: PMID 11559542, 9380738

32. HMR_2063, EC 1.11.1.7, 1.11.1.8, 1.11.2.2
   2-hydroxyestrone + H2O2 <-> estrone-2,3-semiquinone + 2 H+ + H2O  (endoplasmic reticulum)
   Genes: MPO or TPO or PRDX6 or EPX or LPO

33. HMR_2068, EC 2.5.1.18
   2-hydroxyestrone-1-S-glutathione <-> estrone-2,3-quinone + GSH  (cytosol)
   Genes: MGST1 or GSTO2 or GSTP1 or MGST2 or GSTT2 or GSTZ1 or GSTT2B or GSTM1 or GSTM5 or GSTM3 or MGST3 or GSTO1 or HPGDS or GSTM4 or GSTA4 or GSTA3 or GSTA5 or GSTK1 or GSTM2 or GSTA1 or GSTA2
   Evidence: PMID 9380738, 12119004

34. HMR_2072, EC 2.5.1.18
   2-hydroxyestrone-4-S-glutathione <-> estrone-2,3-quinone + GSH  (cytosol)
   Genes: MGST1 or GSTO2 or GSTP1 or MGST2 or GSTT2 or GSTZ1 or GSTT2B or GSTM1 or GSTM5 or GSTM3 or MGST3 or GSTO1 or HPGDS or GSTM4 or GSTA4 or GSTA3 or GSTA5 or GSTK1 or GSTM2 or GSTA1 or GSTA2
   Evidence: PMID 9380738

35. HMR_2083, EC 2.5.1.18
   4-hydroxyestrone-2-S-glutathione <-> estrone-3,4-quinone + GSH  (cytosol)
   Genes: MGST1 or GSTO2 or GSTP1 or MGST2 or GSTT2 or GSTZ1 or GSTT2B or GSTM1 or GSTM5 or GSTM3 or MGST3 or GSTO1 or HPGDS or GSTM4 or GSTA4 or GSTA3 or GSTA5 or GSTK1 or GSTM2 or GSTA1 or GSTA2
   Evidence: PMID 9380738, 12119004

36. HMR_2095, EC 2.5.1.18
   17beta-estradiol-3,4-quinone + GSH <-> 4-hydroxy-17beta-estradiol-2-S-glutathione  (cytosol)
   Genes: MGST1 or GSTO2 or GSTP1 or MGST2 or GSTT2 or GSTZ1 or GSTT2B or GSTM1 or GSTM5 or GSTM3 or MGST3 or GSTO1 or HPGDS or GSTM4 or GSTA4 or GSTA3 or GSTA5 or GSTK1 or GSTM2 or GSTA1 or GSTA2
   Evidence: PMID 12119004, 9380738

37. HMR_2106, EC 2.5.1.18
   17beta-estradiol-2,3-quinone + GSH <-> 2-hydroxy-17beta-estradiol-4-S-glutathione  (cytosol)
   Genes: MGST1 or GSTO2 or GSTP1 or MGST2 or GSTT2 or GSTZ1 or GSTT2B or GSTM1 or GSTM5 or GSTM3 or MGST3 or GSTO1 or HPGDS or GSTM4 or GSTA4 or GSTA3 or GSTA5 or GSTK1 or GSTM2 or GSTA1 or GSTA2
   Evidence: PMID 9705753

38. HMR_2110, EC 2.5.1.18
   17beta-estradiol-2,3-quinone + GSH <-> 2-hydroxy-17beta-estradiol-1-S-glutathione  (cytosol)
   Genes: MGST1 or GSTO2 or GSTP1 or MGST2 or GSTT2 or GSTZ1 or GSTT2B or GSTM1 or GSTM5 or GSTM3 or MGST3 or GSTO1 or HPGDS or GSTM4 or GSTA4 or GSTA3 or GSTA5 or GSTK1 or GSTM2 or GSTA1 or GSTA2
   Evidence: PMID 9380738

39. HMR_2069, EC 2.5.1.18
   2-hydroxyestrone-1-S-glutathione <-> estrone-2,3-quinone + GSH  (mitochondria)
   Genes: MGST1 or GSTO2 or GSTP1 or MGST2 or GSTT2 or GSTZ1 or GSTT2B or GSTM1 or GSTM5 or GSTM3 or MGST3 or GSTO1 or HPGDS or GSTM4 or GSTA4 or GSTA3 or GSTA5 or GSTK1 or GSTM2 or GSTA1 or GSTA2
   Evidence: PMID 9380738, 12119004

40. HMR_2073, EC 2.5.1.18
   2-hydroxyestrone-4-S-glutathione <-> estrone-2,3-quinone + GSH  (mitochondria)
   Genes: MGST1 or GSTO2 or GSTP1 or MGST2 or GSTT2 or GSTZ1 or GSTT2B or GSTM1 or GSTM5 or GSTM3 or MGST3 or GSTO1 or HPGDS or GSTM4 or GSTA4 or GSTA3 or GSTA5 or GSTK1 or GSTM2 or GSTA1 or GSTA2
   Evidence: PMID 9380738

41. HMR_2084, EC 2.5.1.18
   4-hydroxyestrone-2-S-glutathione <-> estrone-3,4-quinone + GSH  (mitochondria)
   Genes: MGST1 or GSTO2 or GSTP1 or MGST2 or GSTT2 or GSTZ1 or GSTT2B or GSTM1 or GSTM5 or GSTM3 or MGST3 or GSTO1 or HPGDS or GSTM4 or GSTA4 or GSTA3 or GSTA5 or GSTK1 or GSTM2 or GSTA1 or GSTA2
   Evidence: PMID 9380738, 12119004

42. HMR_2096, EC 2.5.1.18
   17beta-estradiol-3,4-quinone + GSH <-> 4-hydroxy-17beta-estradiol-2-S-glutathione  (mitochondria)
   Genes: MGST1 or GSTO2 or GSTP1 or MGST2 or GSTT2 or GSTZ1 or GSTT2B or GSTM1 or GSTM5 or GSTM3 or MGST3 or GSTO1 or HPGDS or GSTM4 or GSTA4 or GSTA3 or GSTA5 or GSTK1 or GSTM2 or GSTA1 or GSTA2
   Evidence: PMID 12119004, 9380738

43. HMR_2107, EC 2.5.1.18
   17beta-estradiol-2,3-quinone + GSH <-> 2-hydroxy-17beta-estradiol-4-S-glutathione  (mitochondria)
   Genes: MGST1 or GSTO2 or GSTP1 or MGST2 or GSTT2 or GSTZ1 or GSTT2B or GSTM1 or GSTM5 or GSTM3 or MGST3 or GSTO1 or HPGDS or GSTM4 or GSTA4 or GSTA3 or GSTA5 or GSTK1 or GSTM2 or GSTA1 or GSTA2
   Evidence: PMID 9705753

44. HMR_2111, EC 2.5.1.18
   17beta-estradiol-2,3-quinone + GSH <-> 2-hydroxy-17beta-estradiol-1-S-glutathione  (mitochondria)
   Genes: MGST1 or GSTO2 or GSTP1 or MGST2 or GSTT2 or GSTZ1 or GSTT2B or GSTM1 or GSTM5 or GSTM3 or MGST3 or GSTO1 or HPGDS or GSTM4 or GSTA4 or GSTA3 or GSTA5 or GSTK1 or GSTM2 or GSTA1 or GSTA2
   Evidence: PMID 9380738

45. HMR_2070, EC 2.5.1.18
   2-hydroxyestrone-1-S-glutathione <-> estrone-2,3-quinone + GSH  (endoplasmic reticulum)
   Genes: MGST1 or GSTO2 or GSTP1 or MGST2 or GSTT2 or GSTZ1 or GSTT2B or GSTM1 or GSTM5 or GSTM3 or MGST3 or GSTO1 or HPGDS or GSTM4 or GSTA4 or GSTA3 or GSTA5 or GSTK1 or GSTM2 or GSTA1 or GSTA2
   Evidence: PMID 9380738, 12119004

46. HMR_2074, EC 2.5.1.18
   2-hydroxyestrone-4-S-glutathione <-> estrone-2,3-quinone + GSH  (endoplasmic reticulum)
   Genes: MGST1 or GSTO2 or GSTP1 or MGST2 or GSTT2 or GSTZ1 or GSTT2B or GSTM1 or GSTM5 or GSTM3 or MGST3 or GSTO1 or HPGDS or GSTM4 or GSTA4 or GSTA3 or GSTA5 or GSTK1 or GSTM2 or GSTA1 or GSTA2
   Evidence: PMID 9380738

47. HMR_2085, EC 2.5.1.18
   4-hydroxyestrone-2-S-glutathione <-> estrone-3,4-quinone + GSH  (endoplasmic reticulum)
   Genes: MGST1 or GSTO2 or GSTP1 or MGST2 or GSTT2 or GSTZ1 or GSTT2B or GSTM1 or GSTM5 or GSTM3 or MGST3 or GSTO1 or HPGDS or GSTM4 or GSTA4 or GSTA3 or GSTA5 or GSTK1 or GSTM2 or GSTA1 or GSTA2
   Evidence: PMID 9380738, 12119004

48. HMR_2097, EC 2.5.1.18
   17beta-estradiol-3,4-quinone + GSH <-> 4-hydroxy-17beta-estradiol-2-S-glutathione  (endoplasmic reticulum)
   Genes: MGST1 or GSTO2 or GSTP1 or MGST2 or GSTT2 or GSTZ1 or GSTT2B or GSTM1 or GSTM5 or GSTM3 or MGST3 or GSTO1 or HPGDS or GSTM4 or GSTA4 or GSTA3 or GSTA5 or GSTK1 or GSTM2 or GSTA1 or GSTA2
   Evidence: PMID 12119004, 9380738

49. HMR_2108, EC 2.5.1.18
   17beta-estradiol-2,3-quinone + GSH <-> 2-hydroxy-17beta-estradiol-4-S-glutathione  (endoplasmic reticulum)
   Genes: MGST1 or GSTO2 or GSTP1 or MGST2 or GSTT2 or GSTZ1 or GSTT2B or GSTM1 or GSTM5 or GSTM3 or MGST3 or GSTO1 or HPGDS or GSTM4 or GSTA4 or GSTA3 or GSTA5 or GSTK1 or GSTM2 or GSTA1 or GSTA2
   Evidence: PMID 9705753

50. HMR_2112, EC 2.5.1.18
   17beta-estradiol-2,3-quinone + GSH <-> 2-hydroxy-17beta-estradiol-1-S-glutathione  (endoplasmic reticulum)
   Genes: MGST1 or GSTO2 or GSTP1 or MGST2 or GSTT2 or GSTZ1 or GSTT2B or GSTM1 or GSTM5 or GSTM3 or MGST3 or GSTO1 or HPGDS or GSTM4 or GSTA4 or GSTA3 or GSTA5 or GSTK1 or GSTM2 or GSTA1 or GSTA2
   Evidence: PMID 9380738

51. HMR_2071, EC 2.5.1.18
   2-hydroxyestrone-1-S-glutathione <-> estrone-2,3-quinone + GSH  (peroxisome)
   Genes: MGST1 or GSTO2 or GSTP1 or MGST2 or GSTT2 or GSTZ1 or GSTT2B or GSTM1 or GSTM5 or GSTM3 or MGST3 or GSTO1 or HPGDS or GSTM4 or GSTA4 or GSTA3 or GSTA5 or GSTK1 or GSTM2 or GSTA1 or GSTA2
   Evidence: PMID 9380738, 12119004

52. HMR_2075, EC 2.5.1.18
   2-hydroxyestrone-4-S-glutathione <-> estrone-2,3-quinone + GSH  (peroxisome)
   Genes: MGST1 or GSTO2 or GSTP1 or MGST2 or GSTT2 or GSTZ1 or GSTT2B or GSTM1 or GSTM5 or GSTM3 or MGST3 or GSTO1 or HPGDS or GSTM4 or GSTA4 or GSTA3 or GSTA5 or GSTK1 or GSTM2 or GSTA1 or GSTA2
   Evidence: PMID 9380738

53. HMR_2086, EC 2.5.1.18
   4-hydroxyestrone-2-S-glutathione <-> estrone-3,4-quinone + GSH  (peroxisome)
   Genes: MGST1 or GSTO2 or GSTP1 or MGST2 or GSTT2 or GSTZ1 or GSTT2B or GSTM1 or GSTM5 or GSTM3 or MGST3 or GSTO1 or HPGDS or GSTM4 or GSTA4 or GSTA3 or GSTA5 or GSTK1 or GSTM2 or GSTA1 or GSTA2
   Evidence: PMID 9380738, 12119004

54. HMR_2098, EC 2.5.1.18
   17beta-estradiol-3,4-quinone + GSH <-> 4-hydroxy-17beta-estradiol-2-S-glutathione  (peroxisome)
   Genes: MGST1 or GSTO2 or GSTP1 or MGST2 or GSTT2 or GSTZ1 or GSTT2B or GSTM1 or GSTM5 or GSTM3 or MGST3 or GSTO1 or HPGDS or GSTM4 or GSTA4 or GSTA3 or GSTA5 or GSTK1 or GSTM2 or GSTA1 or GSTA2
   Evidence: PMID 12119004, 9380738

55. HMR_2109, EC 2.5.1.18
   17beta-estradiol-2,3-quinone + GSH <-> 2-hydroxy-17beta-estradiol-4-S-glutathione  (peroxisome)
   Genes: MGST1 or GSTO2 or GSTP1 or MGST2 or GSTT2 or GSTZ1 or GSTT2B or GSTM1 or GSTM5 or GSTM3 or MGST3 or GSTO1 or HPGDS or GSTM4 or GSTA4 or GSTA3 or GSTA5 or GSTK1 or GSTM2 or GSTA1 or GSTA2
   Evidence: PMID 9705753

56. HMR_2113, EC 2.5.1.18
   17beta-estradiol-2,3-quinone + GSH <-> 2-hydroxy-17beta-estradiol-1-S-glutathione  (peroxisome)
   Genes: MGST1 or GSTO2 or GSTP1 or MGST2 or GSTT2 or GSTZ1 or GSTT2B or GSTM1 or GSTM5 or GSTM3 or MGST3 or GSTO1 or HPGDS or GSTM4 or GSTA4 or GSTA3 or GSTA5 or GSTK1 or GSTM2 or GSTA1 or GSTA2
   Evidence: PMID 9380738

57. Peroxidase, EC 1.11.1.7, 1.11.1.8, 1.11.2.2
   17beta-estradiol-3,4-semiquinone + 2 H2O <-> 4-hydroxy-17beta-estradiol + H2O2  (lysosome)
   Genes: MPO or TPO or PRDX6 or EPX or LPO

58. HMR_2100, EC 1.11.1.7, 1.11.1.8, 1.11.2.2
   17beta-estradiol-2,3-semiquinone + 2 H+ + H2O <-> 2-hydroxyestradiol-17beta + H2O2  (lysosome)
   Genes: MPO or TPO or PRDX6 or EPX or LPO